CC (cumbof/muODE): PWY-8275
Organism: an organism or community that the file does not name
3 reactions.

1. pyruvate ferredoxin oxidoreductase, EC 1.2.7.1
   H+ + CO2 + Acetyl-CoA + 2 Reducedferredoxin <-> Pyruvate + CoA + 2 Oxidizedferredoxin  (cytosol)

2. PDH2, EC 1.2.7.1
   2 H+ + Pyruvate + FMN + CoA -> CO2 + Acetyl-CoA + FMNH2  (cytosol)

3. 2-oxobutanoate:ferredoxin 2-oxidoreductase (CoA-propionylating), EC 1.2.7.1
   CoA + 2-Oxobutyrate + 2 Oxidizedferredoxin -> H+ + CO2 + Propionyl-CoA + 2 Reducedferredoxin  (cytosol)